Alanine, aspartate and glutamate metabolism - Xanthomonas oryzae pv. oryzae MAFF 311018
KEGG pathway xom00250
Organism: Xanthomonas oryzae pv. oryzae MAFF 311018 (Prokaryotes > Bacteria > other Gammaproteobacteria > Xanthomonas)
Projected from a reference pathway through KEGG orthologs, so not all of it need apply to this organism.
Class: Metabolism > Amino acid metabolism

Reactions:
* Succinate semialdehyde => Succinate. Succinate semialdehyde + NAD+ + H2O <=> Succinate + NADH + H+ (R00713, EC 1.2.1.16). Catalysed by succinate-semialdehyde dehydrogenase / glutarate-semialdehyde dehydrogenase: XOO2614.
* Succinate semialdehyde => Succinate. Succinate semialdehyde + NADP+ + H2O <=> Succinate + NADPH + H+ (R00714, EC 1.2.1.16, 1.2.1.79). Catalysed by succinate-semialdehyde dehydrogenase / glutarate-semialdehyde dehydrogenase: XOO2614.
* L-Glutamate <=> Ammonia + 2-Oxoglutarate. L-Glutamate + NAD+ + H2O <=> 2-Oxoglutarate + Ammonia + NADH + H+ (R00243, EC 1.4.1.2). Catalysed by glutamate dehydrogenase: XOO2642.
* L-Glutamate <=> Ammonia + 2-Oxoglutarate. L-Glutamate + NADP+ + H2O <=> 2-Oxoglutarate + Ammonia + NADPH + H+ (R00248, EC 1.4.1.13). Catalysed by glutamate synthase (NADPH) large chain: XOO0157; glutamate synthase (NADPH) small chain: XOO0158.
* L-Glutamine + 2-Oxoglutarate => L-Glutamate. 2 L-Glutamate + NADP+ <=> L-Glutamine + 2-Oxoglutarate + NADPH + H+ (R00114, EC 1.4.1.13). Catalysed by glutamate synthase (NADPH) large chain: XOO0157; glutamate synthase (NADPH) small chain: XOO0158.
* L-Glutamate => L-Glutamine. ATP + L-Glutamate + Ammonia <=> ADP + Orthophosphate + L-Glutamine (R00253, EC 6.3.1.2). Catalysed by glutamine synthetase: XOO4228, XOO1273, XOO2623, XOO2625.
* L-Glutamine => Ammonia + L-Glutamate. L-Glutamine + H2O <=> L-Glutamate + Ammonia (R00256, EC 6.3.5.5). Catalysed by carbamoyl-phosphate synthase large subunit: XOO2739; carbamoyl-phosphate synthase small subunit: XOO2740.
* L-Glutamine => Carbamoyl phosphate. 2 ATP + L-Glutamine + HCO3- + H2O <=> 2 ADP + Orthophosphate + L-Glutamate + Carbamoyl phosphate (R00575, EC 6.3.5.5). Catalysed by carbamoyl-phosphate synthase large subunit: XOO2739; carbamoyl-phosphate synthase small subunit: XOO2740.
* 2-Oxoglutaramate => 2-Oxoglutarate. 2-Oxoglutaramate + H2O <=> 2-Oxoglutarate + Ammonia (R00269, EC 3.5.1.3). Catalysed by omega-amidase: XOO2026.
* L-Glutamine => D-Glucosamine 6-phosphate. L-Glutamine + D-Fructose 6-phosphate <=> L-Glutamate + D-Glucosamine 6-phosphate (R00768, EC 2.6.1.16). Catalysed by glutamine---fructose-6-phosphate transaminase (isomerizing): XOO0678, XOO3696.
* L-Glutamine => 5-Phosphoribosylamine. 5-Phosphoribosylamine + Diphosphate + L-Glutamate <=> L-Glutamine + 5-Phospho-alpha-D-ribose 1-diphosphate + H2O (R01072, EC 2.4.2.14). Catalysed by amidophosphoribosyltransferase: XOO3472.
* (S)-1-Pyrroline-5-carboxylate <=> L-Glutamate. (S)-1-Pyrroline-5-carboxylate + NAD+ + 2 H2O <=> L-Glutamate + NADH + H+ (R00707, EC 1.2.1.88). Catalysed by RHH-type transcriptional regulator, proline utilization regulon repressor / proline dehydrogenase / delta 1-pyrroline-5-carboxylate dehydrogenase: XOO3922.
* (S)-1-Pyrroline-5-carboxylate <=> L-Glutamate. (S)-1-Pyrroline-5-carboxylate + NADP+ + 2 H2O <=> L-Glutamate + NADPH + H+ (R00708, EC 1.2.1.88). Catalysed by RHH-type transcriptional regulator, proline utilization regulon repressor / proline dehydrogenase / delta 1-pyrroline-5-carboxylate dehydrogenase: XOO3922.
* L-Alanine <=> Pyruvate. L-Alanine + 2-Oxoglutarate <=> Pyruvate + L-Glutamate (R00258, EC 2.6.1.2). Catalysed by alanine-synthesizing transaminase: XOO0992.
* 2-Oxosuccinamate => Oxaloacetate. 2-Oxosuccinamate + H2O <=> Oxaloacetate + Ammonia (R00348, EC 3.5.1.3). Catalysed by omega-amidase: XOO2026.
* L-Asparagine => L-Aspartate. L-Asparagine + H2O <=> L-Aspartate + Ammonia (R00485, EC 3.5.1.1). Catalysed by L-asparaginase: XOO3421.
* L-Aspartate <=> L-Asparagine. ATP + L-Aspartate + L-Glutamine + H2O <=> AMP + Diphosphate + L-Asparagine + L-Glutamate (R00578, EC 6.3.5.4). Catalysed by asparagine synthase (glutamine-hydrolysing): XOO1881, XOO1412.
* L-Aspartate => N6-(1,2-Dicarboxyethyl)-AMP. GTP + IMP + L-Aspartate <=> GDP + Orthophosphate + N6-(1,2-Dicarboxyethyl)-AMP (R01135, EC 6.3.4.4). Catalysed by adenylosuccinate synthase: XOO0840.
* N6-(1,2-Dicarboxyethyl)-AMP => Fumarate. N6-(1,2-Dicarboxyethyl)-AMP <=> Fumarate + AMP (R01083, EC 4.3.2.2). Catalysed by adenylosuccinate lyase: XOO1930.
* L-Aspartate => N-Carbamoyl-L-aspartate. Carbamoyl phosphate + L-Aspartate <=> Orthophosphate + N-Carbamoyl-L-aspartate (R01397, EC 2.1.3.2). Catalysed by aspartate carbamoyltransferase catalytic subunit: XOO1311.
* L-Aspartate => N-(L-Arginino)succinate. ATP + L-Citrulline + L-Aspartate <=> AMP + Diphosphate + N-(L-Arginino)succinate (R01954, EC 6.3.4.5). Catalysed by argininosuccinate synthase: XOO2521.
* N-(L-Arginino)succinate => Fumarate. N-(L-Arginino)succinate <=> Fumarate + L-Arginine (R01086, EC 4.3.2.1). Catalysed by argininosuccinate lyase: XOO2515.
